One subsystem of SRR9274651.asm1 (Gibbons-Lab/2021_microbiome_course_data), a genome-scale metabolic model of an organism or community that the file does not name: 8 reactions and 2 genes.
The model file names no subsystems; reactions are grouped by the subsystem or pathway that their identifiers have in BiGG, VMH, KEGG or MetaCyc, so a group may be only a fragment of its pathway.

- H2O + NADH -> (R)-NADHX in the cytosol. NADH hydratase, encoded by k141_10_109 (can also be spontaneous).
- Adenosine 5'-(3-{5-[(2S)-5-carbamoyl-2-hydroxy-3,4-dihydropyridin-1-yl]-5-deoxy-?-D-ribofuranosyl} dihydrogen diphosphate) <-> (R)-NADHX in the cytosol. NADHX epimerase, encoded by k141_12_124.
- H2O + NADH -> Adenosine 5'-(3-{5-[(2S)-5-carbamoyl-2-hydroxy-3,4-dihydropyridin-1-yl]-5-deoxy-?-D-ribofuranosyl} dihydrogen diphosphate) in the cytosol. NADH hydratase, encoded by k141_10_109 (can also be spontaneous).
- ADP + Adenosine 5'-(3-{5-[(2S)-5-carbamoyl-2-hydroxy-3,4-dihydropyridin-1-yl]-5-deoxy-?-D-ribofuranosyl} dihydrogen diphosphate) -> AMP + H+ + NADH + Phosphate in the cytosol. NADHX dehydratase, encoded by k141_12_124.
- H2O + NADPH -> (R)-NADPHX in the cytosol. NADPH hydratase, encoded by k141_10_109 (can also be spontaneous).
- (R)-NADPHX <-> (S)-NADPHX in the cytosol. NADPHX epimerase, encoded by k141_12_124.
- ADP + (S)-NADPHX -> AMP + H+ + NADPH + Phosphate in the cytosol. NADPHX dehydratase, encoded by k141_12_124.
- H2O + NADPH -> (S)-NADPHX in the cytosol. NADPH hydratase, encoded by k141_10_109 (can also be spontaneous).

Genes: k141_10_109, k141_12_124

Subsystem: Metabolite Repair